Staphylococcus_aureus_subsp._aureus_MSSA476_SEED_model (yw595/SEED): Biotin biosynthesis
Organism: Staphylococcus aureus subsp. aureus MSSA476
6 reactions and 6 genes.

reaction | equation | compartment | EC | gene rule | PMID
rxn00792: Biotin:CoA ligase (AMP-forming) | PPi + Biotinyl-5-AMP => ATP + H+ + BIOT | cytosol | 6.2.1.11 | peg.1384 | -
rxn02296: 6-Carboxyhyxanoate:CoA ligase (AMP-forming) | ATP + CoA + H+ + Pimelate => PPi + AMP + Pimeloyl-CoA | cytosol | 6.2.1.14 | peg.2292 | -
rxn02297: 6-Carboxyhexanoyl-CoA:L-alanine C-carboxyhexanoyltransferase | L-Alanine + H+ + Pimeloyl-CoA => CoA + CO2 + 8-Amino-7-oxononanoate | cytosol | 2.3.1.47 | peg.2293 | -
rxn02312: S-Adenosyl-L-methionine:8-amino-7-oxononanoate aminotransferase | S-Adenosyl-L-methionine + 8-Amino-7-oxononanoate <=> 7-8-Diaminononanoate + S-Adenosyl-4-methylthio-2-oxobutanoate | cytosol | 2.6.1.62 | peg.2295 | -
rxn02277: 7,8-Diaminononanoate:carbon-dioxide cyclo-ligase | ATP + CO2 + 7-8-Diaminononanoate => ADP + Phosphate + 3 H+ + Dethiobiotin | cytosol | 6.3.3.3 | peg.2296 | -
rxn05927: Dethiobiotin:sulfur sulfurtransferase | 2 S-Adenosyl-L-methionine + S + Dethiobiotin => 2 L-Methionine + BIOT + 2 5'-Deoxyadenosine | cytosol | 2.8.1.6 | peg.2294 | -